One subsystem of IAI1 (PaulineGHG/aucomana), a genome-scale metabolic model of an organism or community that the file does not name: 5 reactions and 8 genes.

- stearate + CoA + ATP => stearoyl-CoA + AMP + diphosphate in the cytosol. acyl-CoA synthetase (long-chain-fatty-acid--CoA ligase), encoded by (ECIAI1_2702) or (ECIAI1_1874).
- a palmitoyl-[acp] + H+ + a malonyl-[acp] => a 3-oxooctadecanoyl-[acp] + a soluble [acyl-carrier protein] + CO2 in the cytosol. 3-oxo-stearoyl-[acyl-carrier protein] synthase, encoded by (ECIAI1_1130) or (ECIAI1_1126) or (ECIAI1_2400).
- a 3-oxooctadecanoyl-[acp] + NADPH + H+ => a (3R)-3-hydroxyoctadecanoyl-[acp] + NADP+ in the cytosol. 3-oxo-stearoyl-[acyl-carrier protein] reductase, encoded by ECIAI1_1128.
- a (3R)-3-hydroxyoctadecanoyl-[acp] => a (2E)-octadec-2-enoyl-[acp] + H2O in the cytosol. beta-hydroxydecanoyl thioester dehydrase, encoded by ECIAI1_0995.
- a (2E)-octadec-2-enoyl-[acp] + NADH + H+ => a stearoyl-[acp] + NAD+ in the cytosol. trans-octadec-2-enoyl-[acyl-carrier-protein] reductase, encoded by ECIAI1_1313.

Genes: ECIAI1_2702, ECIAI1_1874, ECIAI1_1130, ECIAI1_1126, ECIAI1_2400, ECIAI1_1128, ECIAI1_0995, ECIAI1_1313

Subsystem: stearate biosynthesis II (bacteria and plants)